Pyrimidine metabolism in an organism or community that the file does not name
Subsystem of SRR9220014.asm1 (Gibbons-Lab/2021_microbiome_course_data), a genome-scale metabolic model of an organism or community that the file does not name. It holds 9 reactions and 7 genes.
The model file names no subsystems; reactions are grouped by the subsystem or pathway that their identifiers have in BiGG, VMH, KEGG or MetaCyc, so a group may be only a fragment of its pathway.

1. DCTP deaminase (DCTPD2), EC 3.5.4.13
   CTP + H2O + H+ → Ammonium + UTP  (cytosol)
   Genes: k141_1622_182

2. RNTR4_2
   Reduced FMN + UTP → DUTP + FMN C17H19N4O9P + H2O  (cytosol)
   Genes: k141_2383_8

3. Dihydropyrimidinase (DHPD), EC 3.5.2.2
   5,6-dihydrouracil + H2O → N-Carbamoyl-beta-alanine + H+  (cytosol)
   Genes: k141_1971_232

4. Beta-ureidopropionase (BUPN), EC 3.5.1.6
   N-Carbamoyl-beta-alanine + H2O + 2 H+ → Beta-Alanine + CO2 + Ammonium  (cytosol)

5. Pyrimidine-nucleoside phosphorylase (cytosine) (PYNP1), EC 2.4.2.2
   Cytosine + Alpha-D-Ribose 1-phosphate ⇌ Cytidine + Phosphate  (cytosol)
   Genes: k141_2383_153

6. ITP:cytidine 5'-phosphotransferase (ITCY), EC 2.7.1.48
   Cytidine + ITP → CMP + H+ + IDP  (cytosol)
   Genes: k141_1622_181

7. Pyruvate kinase(5) (PYK5), EC 2.7.1.40
   H+ + IDP + Phosphoenolpyruvate → ITP + Pyruvate  (cytosol)
   Genes: k141_629_114 or k141_629_294

8. Uridine kinase (ITP:Uridine) (URIK3), EC 2.7.1.48
   ITP + Uridine → H+ + IDP + UMP  (cytosol)
   Genes: k141_1622_181

9. RNTR3_2
   CTP + Reduced FMN → DCTP + FMN C17H19N4O9P + H2O  (cytosol)
   Genes: k141_2383_8